m9-EX_glc_e7.44-EX_h2o2_e0.5-oxidative_stress_60minContext_Model (extrevaro/e-merlin): Phenylalanine, tyrosine and tryptophan biosynthesis
Organism: Pseudomonas putida KT2440
12 reactions and 15 genes.
The model file names no subsystems; reactions are grouped by the subsystem or pathway that their identifiers have in BiGG, VMH, KEGG or MetaCyc, so a group may be only a fragment of its pathway.

reaction | equation | compartment | EC | gene rule | PMID
ANS2: Anthranilate synthase 2 | Chorismate + Ammonium => Anthranilate + H+ + H2O + Pyruvate | cytosol | 4.1.3.27 | PP_0417 and PP_0420 | -
AROAT: Prephenate transaminase | L-Glutamate + H+ + Prephenate <=> L-Arogenate + 2-Oxoglutarate | cytosol | - | PP_1972 or PP_3590 | -
AROH: L-Arogenate hydro-lyase | L-Arogenate => CO2 + H2O + L-Phenylalanine | cytosol | 4.2.1.51, 4.2.1.91 | PP_1769 | -
PRAIi_copy1: Phosphoribosylanthranilate isomerase (irreversible) | N-(5-Phospho-D-ribosyl)anthranilate => 1-(2-Carboxyphenylamino)-1-deoxy-D-ribulose 5-phosphate | cytosol | 5.3.1.24 | PP_1995 | -
PSCVT_copy1: 3-phosphoshikimate 1-carboxyvinyltransferase | Phosphoenolpyruvate + Shikimate 5-phosphate <=> 5-O-(1-Carboxyvinyl)-3-phosphoshikimate + Phosphate | cytosol | 2.5.1.19 | PP_1770 | -
QUIDH: Quinate dehydrogenase  pyrroloquinoline quinone | Pyrroloquinoline-quinone + Quinate => 3-Dehydroquinate + Reduced pyrroloquinoline-quinone | cytosol | 1.1.5.8, 1.1.99.25 | PP_3569 | -
DHQTi_copy1: 3-dehydroquinate dehydratase, irreversible | 3-Dehydroquinate <=> 3-Dehydroshikimate + H2O | cytosol | 4.2.1.10 | PP_0560 or PP_2407 or PP_3003 | -
QUIDHy: Quinate dehydrogenase  NADP | NADP+ + Quinate <=> 3-Dehydroquinate + H+ + NADPH | cytosol | - | PP_2406 or PP_3002 | -
DHQTi_copy2: 3-dehydroquinate dehydratase, irreversible | 3-Dehydroquinate => 3-Dehydroshikimate + H2O | cytosol | 4.2.1.10 | PP_0560 or PP_2407 or PP_3003 | -
TRPS1_copy1: Tryptophan synthase (indoleglycerol phosphate) | C'-(3-Indolyl)-glycerol 3-phosphate + L-Serine => Glyceraldehyde 3-phosphate + H2O + L-Tryptophan | cytosol | 4.2.1.20 | PP_0082 and PP_0083 | -
PRAIi_copy2: Phosphoribosylanthranilate isomerase (irreversible) | N-(5-Phospho-D-ribosyl)anthranilate => 1-(2-Carboxyphenylamino)-1-deoxy-D-ribulose 5-phosphate | cytosol | 5.3.1.24 | PP_1995 | -
PSCVT_copy2: 3-phosphoshikimate 1-carboxyvinyltransferase | Phosphoenolpyruvate + Shikimate 5-phosphate => 5-O-(1-Carboxyvinyl)-3-phosphoshikimate + Phosphate | cytosol | 2.5.1.19 | PP_1770 | -